Transport in an organism or community that the file does not name
Subsystem of Immune Oncology Model (popellab/SPQSP_PDAC), a genome-scale metabolic model of an organism or community that the file does not name. It holds 66 reactions.
The model file names no subsystems; reactions are grouped by the subsystem or pathway that their identifiers have in BiGG, VMH, KEGG or MetaCyc, so a group may be only a fragment of its pathway.

1. Reaction_37
   Treg [V_LN] -> Treg [V_C]

2. Reaction_34
   Treg [V_C] -> Treg [V_P]

3. Reaction_35
   Treg [V_P] -> Treg [V_C]

4. Reaction_36
   Treg [V_C] -> Treg [V_T]

5. Reaction_40
   Treg [V_C] -> Treg [V_T]

6. Reaction_69
   CD8 [V_LN] -> CD8 [V_C]

7. Reaction_66
   CD8 [V_C] -> CD8 [V_P]

8. Reaction_67
   CD8 [V_P] -> CD8 [V_C]

9. Reaction_68
   CD8 [V_C] -> CD8 [V_T]

10. Reaction_75
   mcDC1 [V_T] -> mcDC1 [V_LN]

11. Reaction_81
   mcDC2 [V_T] -> mcDC2 [V_LN]

12. Reaction_194
   Th [V_LN] -> Th [V_C]

13. Reaction_191
   Th [V_C] -> Th [V_P]

14. Reaction_192
   Th [V_P] -> Th [V_C]

15. Reaction_193
   Th [V_C] -> Th [V_T]

16. Reaction_218
   Tfh [V_LN] -> Tfh [V_C]

17. Reaction_215
   Tfh [V_C] -> Tfh [V_P]

18. Reaction_216
   Tfh [V_P] -> Tfh [V_C]

19. Reaction_217
   Tfh [V_C] -> Tfh [V_T]

20. Reaction_238
   B [V_LN] -> B [V_C]

21. Reaction_235
   B [V_C] -> B [V_P]

22. Reaction_236
   B [V_P] -> B [V_C]

23. Reaction_237
   B [V_C] -> B [V_T]

24. Reaction_248
   NabP [V_1] <-> NabP [V_2]

25. Reaction_249
   NabP [V_1] <-> NabP [V_3]

26. mAPC migration ID LN
   mAPC [V_ID] -> mcDC2 [V_LN]

27. Reaction_18
   nCD4 [V_C] -> nCD4 [V_P]

28. Reaction_19
   nCD4 [V_P] -> nCD4 [V_C]

29. Reaction_20
   nCD4 [V_C] -> nCD4 [V_LN]

30. Reaction_21
   nCD4 [V_LN] -> nCD4 [V_C]

31. Reaction_47
   nCD8 [V_C] -> nCD8 [V_P]

32. Reaction_48
   nCD8 [V_P] -> nCD8 [V_C]

33. Reaction_49
   nCD8 [V_C] -> nCD8 [V_LN]

34. Reaction_50
   nCD8 [V_LN] -> nCD8 [V_C]

35. Reaction_83
   M1 [A_e] -> M1 [A_s]

36. Reaction_90
   p0 [V_e] + M1 [A_e] -> M1p0 [A_e]

37. Reaction_91
   M1p0 [A_e] -> p0 [V_e] + M1 [A_e]

38. Reaction_100
   p1 [V_e] + M1 [A_e] -> M1p1 [A_e]

39. Reaction_101
   M1p1 [A_e] -> p1 [V_e] + M1 [A_e]

40. Reaction_103
   M1p1 [A_e] -> M1p1 [A_s]

41. Reaction_93
   M1p0 [A_e] -> M1p0 [A_s]

42. Reaction_104
   aPD1 [V_C] <-> aPD1 [V_P]

43. Reaction_105
   aPD1 [V_C] <-> aPD1 [V_T]

44. Reaction_107
   aPD1 [V_T] -> aPD1 [V_LN]

45. Reaction_106
   aPD1 [V_C] <-> aPD1 [V_LN]

46. Reaction_108
   aPD1 [V_LN] -> aPD1 [V_C]

47. Reaction_110
   aPDL1 [V_C] <-> aPDL1 [V_P]

48. Reaction_111
   aPDL1 [V_C] <-> aPDL1 [V_T]

49. Reaction_113
   aPDL1 [V_T] -> aPDL1 [V_LN]

50. Reaction_112
   aPDL1 [V_C] <-> aPDL1 [V_LN]

51. Reaction_114
   aPDL1 [V_LN] -> aPDL1 [V_C]

52. Reaction_117
   aCTLA4 [V_C] <-> aCTLA4 [V_P]

53. Reaction_118
   aCTLA4 [V_C] <-> aCTLA4 [V_T]

54. Reaction_120
   aCTLA4 [V_T] -> aCTLA4 [V_LN]

55. Reaction_119
   aCTLA4 [V_C] <-> aCTLA4 [V_LN]

56. Reaction_121
   aCTLA4 [V_LN] -> aCTLA4 [V_C]

57. Reaction_222
   nB [V_C] -> nB [V_LN]

58. Reaction_223
   nB [V_LN] -> nB [V_C]

59. Reaction_253
   gem [C_gem] -> gem [P1_gem]

60. Reaction_254
   gem [P1_gem] -> gem [C_gem]

61. Reaction_261
   oxa [C_oxa] -> oxa [P1_oxa]

62. Reaction_262
   oxa [P1_oxa] -> oxa [C_oxa]

63. Reaction_263
   oxa [C_oxa] -> oxa [P2_oxa]

64. Reaction_264
   oxa [P2_oxa] -> oxa [C_oxa]

65. Reaction_268
   iri [C_iri] -> iri [P1_iri]

66. Reaction_269
   iri [P1_iri] -> iri [C_iri]